D-galactosamine and N-acetyl-D-galactosamine degradation in an organism or community that the file does not name
Subsystem of akk_GCF_018847155.1 (Zhangjyfree/fast-mic-manuscript), a genome-scale metabolic model of an organism or community that the file does not name. It holds 3 reactions and 3 genes.

1. N-Acetyl-D-glucosamine-6-phosphate amidohydrolase (rxn01484_c0), EC 3.5.1.25
   H2O + N-Acetyl-D-glucosamine 6-phosphate => Acetate + D-Glucosamine phosphate  (cytosol)
   Genes: NZ_CP072024_1_779
   KEGG R02059; MetaNetX MNXR95528

2. N-Acetyl-D-galactosamine 6-phosphate amidohydrolase (rxn03504_c0), EC 3.5.1.25
   H2O + N-Acetyl-D-galactosamine 6-phosphate <=> Acetate + D-Galactosamine 6-phosphate  (cytosol)
   Genes: NZ_CP072024_1_779
   KEGG R05168; MetaNetX MNXR109369

3. ATP:D-tagatose-6-phosphate 1-phosphotransferase (rxn02314_c0), EC 2.7.1.11
   ATP + D-Tagatose 6-phosphate => H+ + ADP + D-Tagatose 1,6-biphosphate  (cytosol)
   Genes: NZ_CP072024_1_1661 or NZ_CP072024_1_277
   KEGG R03236; MetaNetX MNXR102509

Genes: NZ_CP072024_1_779, NZ_CP072024_1_1661, NZ_CP072024_1_277